tetracenomycin C biosynthesis in an organism or community that the file does not name
Subsystem of GCA_000165735.1 (dienerlab/2026_strain_course), a genome-scale metabolic model of an organism or community that the file does not name. It holds 3 reactions and 2 genes.

1. malonyl-CoA carboxy-lyase (acetyl-CoA-forming) (rxn00174_c0), EC 4.1.1.9
   H+ + Malonyl-CoA → CO2 + Acetyl-CoA  (cytosol)
   Genes: GL538181_1_27

2. Methylmalonyl-CoA carboxy-lyase (rxn03674_c0), EC 4.1.1.9
   Methylmalonyl-CoA → CO2 + Propionyl-CoA  (cytosol)
   Genes: GL538208_1_771 or GL538181_1_27

3. methylmalonyl-CoA carboxy-lyase (rxn15539_c0), EC 4.1.1.9
   H+ + L-methylmalonyl-CoA → CO2 + Propionyl-CoA  (cytosol)
   Genes: GL538208_1_771 or GL538181_1_27

Genes: GL538181_1_27, GL538208_1_771